Model Exported from COBRA Toolbox (emilpaulitz/PCM): IMP synthesis
Organism: an organism or community that the file does not name
6 reactions and 37 genes.

- 10-Formyltetrahydrofolate + 5-amino-1-(5-phospho-D-ribosyl)imidazole-4-carboxamide -> 5,6,7,8-Tetrahydrofolate + 5-Formamidoimidazole-4-carboxamide ribotide in the chloroplast. AICAR transformylase (EC 2.1.2.3), encoded by CFC21_002970 or CFC21_012607 or CFC21_037892 or CFC21_043916 or CFC21_049748 or lcl_CM022211.1_prot_KAF6985056.1_3633 or lcl_CM022211.1_prot_KAF6985057.1_3632 or lcl_CM022211.1_prot_KAF6985058.1_3634 or lcl_CM022212.1_prot_KAF6990516.1_3722 or lcl_CM022212.1_prot_KAF6990517.1_3720 or lcl_CM022212.1_prot_KAF6990518.1_3721 or lcl_CM022213.1_prot_KAF6996247.1_3734 or lcl_CM022213.1_prot_KAF6996248.1_3733 or lcl_CM022213.1_prot_KAF6996249.1_3732 or lcl_CM022213.1_prot_KAF6996250.1_3731 or lcl_CM022217.1_prot_KAF7025734.1_5915 or lcl_CM022217.1_prot_KAF7025735.1_5916 or lcl_CM022218.1_prot_KAF7032773.1_6378 or lcl_CM022218.1_prot_KAF7032774.1_6379 or lcl_CM022219.1_prot_KAF7039801.1_5894 or lcl_CM022219.1_prot_KAF7039802.1_5895 or lcl_CM022219.1_prot_KAF7039803.1_5896. KEGG R04560.
- H2O, water + Adenosine 5-triphosphate + Glutamine + 5-phosphoribosyl-formylglycinamide -> Adenosine 5-diphosphate + Orthophosphate + Glutamate + H+, proton + 5-phosphoribosyl-N-formyl glycineamidine in the chloroplast. FGAM_L-glutamate amido-ligase (EC 6.3.5.3), no gene assigned. KEGG R04463.
- Adenosine 5-triphosphate + 5-phosphoribosyl-N-formyl glycineamidine -> Adenosine 5-diphosphate + Orthophosphate + H+, proton + 5-Aminoimidazole ribonucleotide in the chloroplast. 2-Formamido-5-phospo-ribosyl acetamide cyclo-ligase (EC 6.3.3.1), encoded by CFC21_054413 or CFC21_054416 or CFC21_064317 or CFC21_070058 or CFC21_074673 or CFC21_076078 or CFC21_076080 or CFC21_080678. KEGG R04208.
- CO2, carbon dioxide + 5-Aminoimidazole ribonucleotide -> H+, proton + 5-amino-1-(5-phosphonato-D-ribosyl)imidazolium-4-carboxylate in the chloroplast. PIMCAR carboxy-lyase (EC 4.1.1.21), encoded by CFC21_036408 or CFC21_046540. KEGG R04209.
- Adenosine 5-triphosphate + Aspartate + 5-amino-1-(5-phosphonato-D-ribosyl)imidazolium-4-carboxylate -> Adenosine 5-diphosphate + Orthophosphate + 2 H+, proton + (2S)-2-[5-amino-1-(5-O-phosphonato-beta-D-ribosyl)imidazole-4-carboxamido]succinate in the chloroplast. SAICAR synthetase (EC 6.3.2.6), encoded by CFC21_066206 or CFC21_072002 or CFC21_077997. KEGG R04591.
- Adenosine 5-triphosphate + Glycine + 5-phospho-beta-D-ribosylaminium -> Adenosine 5-diphosphate + Orthophosphate + H+, proton + 5-phosphoribosylglycineamide in the chloroplast. PRAM_GAR lygase (EC 6.3.4.13), encoded by CFC21_059100 or CFC21_105629. KEGG R04144.